One subsystem of 169435.91 (emmamglass/ProbioticsAndWomensHealth), a genome-scale metabolic model of Anaerotruncus colihominis: 11 reactions and 14 genes.
The model file names no subsystems; reactions are grouped by the subsystem or pathway that their identifiers have in BiGG, VMH, KEGG or MetaCyc, so a group may be only a fragment of its pathway.
Identifiers like dmi:Desmer_4108 are KEGG genes, often of other species, which seem to stand in for this genome's matching genes.

1. CoA:apo-[acyl-carrier-protein] pantetheinephosphotransferase, EC 2.7.8.-, 2.7.8.7
   apo-ACP + CoA <=> Adenosine 3-5-bisphosphate + ACP  (cytosol)
   Genes: dmi:Desmer_4108

2. Acetolactate Synthase, EC 2.2.1.6
   2 Pyruvate + H+ => ALCTT + CO2  (cytosol)
   Genes: dvm:DvMF_2624 or clb:Clo1100_4050 or eha:Ethha_0181 or nmk:CHR53_05755

3. ATP:pantothenate 4'-phosphotransferase, EC 2.7.1.33, 2.7.1.34
   Pantetheine + ATP <=> Phosphopantetheine + ADP + H+  (cytosol)
   Genes: faa:HMPREF0389_00144 or csh:Closa_2346

4. Dephospho-CoA nucleotidohydrolase, EC 3.6.1.9
   Dephospho-CoA + H2O <=> Phosphopantetheine + AMP + 2 H+  (cytosol)
   Genes: bvl:BF3285c1_1882

5. Pantetheine-Phosphate Adenylyltransferase, EC 2.7.7.3
   ATP + Phosphopantetheine => PPi + Dephospho-CoA  (cytosol)
   Genes: rch:RUM_19250

6. Dephospho-Coa Kinase, EC 2.7.1.24
   ATP + Dephospho-CoA => ADP + CoA + H+  (cytosol)
   Genes: eha:Ethha_2718

7. ATP:pantothenate 4'-phosphotransferase, EC 2.7.1.33
   PAN + ATP <=> ADP + H+ + 4-phosphopantothenate  (cytosol)
   Genes: faa:HMPREF0389_00144 or csh:Closa_2346

8. (R)-4'-Phosphopantothenate:L-Cysteine Ligase, EC 6.3.2.5
   4-phosphopantothenate + CTP + L-Cysteine => PPi + CMP + 2 H+ + (R)-4'-Phosphopantothenoyl-L-cysteine  (cytosol)
   Genes: ibu:IB211_01305c or ast:Asulf_00329

9. N-[(R)-4'-Phosphopantothenoyl]-L-cysteine carboxy-lyase, EC 4.1.1.36
   (R)-4'-Phosphopantothenoyl-L-cysteine + H+ => CO2 + Phosphopantetheine  (cytosol)
   Genes: ibu:IB211_01305c or ast:Asulf_00329

10. ATP:pantothenate 4'-phosphotransferase, EC 2.7.1.33
   N-Pantothenoylcysteine + ATP <=> ADP + H+ + (R)-4'-Phosphopantothenoyl-L-cysteine  (cytosol)
   Genes: faa:HMPREF0389_00144 or csh:Closa_2346

11. (R)-Pantoate:NADP+ 2-oxidoreductase, EC 1.1.1.169
   Pantoate + NADP <=> 2-Dehydropantoate + NADPH + H+  (cytosol)
   Genes: cpas:Clopa_1125 or sdz:Asd1617_00381

Genes: dmi:Desmer_4108, bvl:BF3285c1_1882, dvm:DvMF_2624, clb:Clo1100_4050, eha:Ethha_0181, nmk:CHR53_05755, ibu:IB211_01305c, ast:Asulf_00329, faa:HMPREF0389_00144, csh:Closa_2346, rch:RUM_19250, eha:Ethha_2718, cpas:Clopa_1125, sdz:Asd1617_00381

Subsystem: Pantothenate and CoA biosynthesis